One subsystem of workspaceFinalTests12thSep (franciscozorrilla/Chalmers-iGEM2018), a genome-scale metabolic model of an organism or community that the file does not name: 75 reactions and 109 genes.

- 5,12-DiHETE + NADP+ <=> 5-oxo-12-HETE + H+ + NADPH in the system. Carbonyl Reductase (NADPH) (EC 1.1.1.184), encoded by DHRS4 or CBR1 or CBR3.
- 5-oxo-12-HETE <=> 5-oxo-6-trans-LTB4 in the system. HMR 0979, no gene assigned.
- 5,12-DiHETE + H+ + NADPH + O2 => 5,12,20-TriHETE + H2O + NADP+ in the system. Leukotriene-B4 20-Monooxygenase (EC 1.14.13.30), encoded by CYP4F11 or CYP4F22 or CYP4F2 or CYP4F8 or CYP4F3.
- 15(S)-HETE + NADP+ => 15-oxoETE + H+ + NADPH in the system. HMR_0989 (EC 1.1.1.232), no gene assigned.
- 15(S)-HETE + NAD+ => 15-oxoETE + H+ + NADH in the system. HMR_0990 (EC 1.1.1.232), no gene assigned.
- 11,12,15-THETA <=> 15H-11,12-EETA + H2O in the system. HMR_0992 (EC 1.14.14.1), encoded by CYP3A or CYP3A43 or CYP2D6 or CYP3A5 or CYP2C18 or CYP2E1 or CYP2J2 or CYP19A1 or CYP1B1 or CYP2C9 or CYP2C8 or CYP1A1 or CYP1A2 or CYP4B1 or CYP2U1 or CYP3A4 or CYP3A7 or CYP2C19 or CYP2S1 or CYP4F11 or CYP4Z1 or CYP4F12 or CYP4X1 or CYP4F8 or CYP2B6 or CYP2F1 or CYP2A13 or CYP2A7 or CYP2A6.
- 15(S)-HPETE <=> 15H-11,12-EETA in the system. HMR_0991 (EC 1.14.14.1), encoded by CYP3A or CYP3A43 or CYP2D6 or CYP3A5 or CYP2C18 or CYP2E1 or CYP2J2 or CYP19A1 or CYP1B1 or CYP2C9 or CYP2C8 or CYP1A1 or CYP1A2 or CYP4B1 or CYP2U1 or CYP3A4 or CYP3A7 or CYP2C19 or CYP2S1 or CYP4F11 or CYP4Z1 or CYP4F12 or CYP4X1 or CYP4F8 or CYP2B6 or CYP2F1 or CYP2A13 or CYP2A7 or CYP2A6.
- 11,14,15-THETA <=> 11h-14,15-EETA + H2O in the system. HMR_0994 (EC 1.14.14.1), encoded by CYP3A or CYP3A43 or CYP2D6 or CYP3A5 or CYP2C18 or CYP2E1 or CYP2J2 or CYP19A1 or CYP1B1 or CYP2C9 or CYP2C8 or CYP1A1 or CYP1A2 or CYP4B1 or CYP2U1 or CYP3A4 or CYP3A7 or CYP2C19 or CYP2S1 or CYP4F11 or CYP4Z1 or CYP4F12 or CYP4X1 or CYP4F8 or CYP2B6 or CYP2F1 or CYP2A13 or CYP2A7 or CYP2A6.
- 11h-14,15-EETA <=> 15(S)-HPETE in the system. HMR_0993 (EC 1.14.14.1), encoded by CYP3A or CYP3A43 or CYP2D6 or CYP3A5 or CYP2C18 or CYP2E1 or CYP2J2 or CYP19A1 or CYP1B1 or CYP2C9 or CYP2C8 or CYP1A1 or CYP1A2 or CYP4B1 or CYP2U1 or CYP3A4 or CYP3A7 or CYP2C19 or CYP2S1 or CYP4F11 or CYP4Z1 or CYP4F12 or CYP4X1 or CYP4F8 or CYP2B6 or CYP2F1 or CYP2A13 or CYP2A7 or CYP2A6.
- 15(S)-HETE + GSSG + H2O <=> 15(S)-HPETE + 2 GSH in the system. HMR_0988 (EC 1.11.1.9), encoded by GPX7 or PRDX6 or GPX8 or GPX4 or GPX2 or GPX6 or GPX3 or GPX5 or GPX1.
- 14,15-DiHETE <=> 15(S)-HPETE in the system. HMR_1010 (EC 1.13.11.31), encoded by ALOX12.
- 15(S)-HPETE + O2 => 5,6-epoxytetraene + H2O2 in the system. HMR_1015 (EC 1.13.11.34), encoded by ALOX5.
- 5,6-epoxytetraene + H2O <=> lipoxin B4 in the system. HMR_1020 (EC 3.3.2.10, 3.3.2.9), encoded by EPHX2 or EPHX1.
- 5,6-epoxytetraene + H2O <=> lipoxin A4 in the system. HMR_1025 (EC 3.3.2.10, 3.3.2.9), encoded by EPHX2 or EPHX1.
- 5(S)-HPETE + 2 GSH => 5(S)-HETE + GSSG + H2O in the system. Glutathione Peroxidase (EC 1.11.1.9), encoded by GPX7 or PRDX6 or GPX8 or GPX4 or GPX2 or GPX6 or GPX3 or GPX5 or GPX1.
- 5(S)-HETE + 2 H+ + O2 => H2O + leukotriene B4 in the system. HMR_0961 (EC 1.13.11.31), encoded by ALOX12.
- 5(S)-HETE + H+ + NADPH + O2 => 20-hydroxy-5S-HETE + H2O + NADP+ in the system. HMR_0969 (EC 1.14.13.30), encoded by CYP4F11 or CYP4F22 or CYP4F2 or CYP4F8 or CYP4F3.
- 5(S)-HETE + 2 H+ + O2 => 5,15-DiHETE + H2O in the system. HMR_0971 (EC 1.13.11.34), encoded by ALOX5.
- 5(S)-HETE + NADP+ <=> 5-oxo-ETE + H+ + NADPH in the system. HMR_0973 (EC 1.1.1.184), encoded by DHRS4 or CBR1 or CBR3.
- 5-oxo-ETE + 2 H+ + O2 => 5-oxo-12-HETE + H2O in the system. HMR_0976 (EC 1.13.11.31), encoded by ALOX12.
- 12(S)-HPETE + 2 GSH => 12(S)-HETE + GSSG + H2O in the system. Arachidonate 12-Lipoxygenase (EC 1.13.11.31), encoded by ALOX12.
- 12(S)-HETE + NADP+ => 12-oxoETE + H+ + NADPH in the system. HMR_1040, no gene assigned.
- 12(S)-HETE + H+ + NADPH + O2 => 12,20-diHETE + H2O + NADP+ in the system. HMR_1071 (EC 1.14.13.30), encoded by CYP4F11 or CYP4F22 or CYP4F2 or CYP4F8 or CYP4F3.
- 12(S)-HETE + 2 H+ + O2 => 11,12-dihydroxy-(5E,7E,9E,14Z)-eicosatetraenoate + H2O in the system. HMR_1073 (EC 1.13.11.31), encoded by ALOX12.
- 12(S)-HETE + H+ + NADH <=> 12-hetre + NAD+ in the system. HMR_1074 (EC 1.3.1.-), encoded by PTGR1 or HSD17B12 or TECRL.
- 12(S)-HETE + 2 H+ + O2 => H2O + leukotriene B4 in the system. HMR_1075 (EC 1.13.11.34), encoded by ALOX5.
- GSH + hepoxilin A3 <=> hepoxilin A3-c in the system. HMR_1050 (EC 2.5.1.18), encoded by MGST1 or GSTO2 or GSTP1 or MGST2 or GSTT2 or GSTZ1 or GSTT2B or GSTM1 or GSTM5 or GSTM3 or MGST3 or PTGES or GSTO1 or HPGDS or GSTM4 or GSTA4 or GSTA3 or GSTA5 or ENSG00000184674 or GSTK1 or GSTM2 or GSTA1 or GSTA2.
- 8(S)-HPETE + 2 GSH => 8(S)-HETE + GSSG + H2O in the system. HMR_1063 (EC 1.13.11.31), encoded by ALOX12.
- 14,15-DiHETE + 2 H+ + O2 => H2O + lipoxin B4 in the system. HMR_1013 (EC 1.13.11.34), encoded by ALOX5.
- arachidonyl-CoA + H2O => arachidonate + CoA in the system. HMR_3015 (EC 3.1.2.2, 3.1.2.22), encoded by ACOT7 or ACOT2 or BAAT or ACOT4 or ACOT1 or ACOT6 or ENSG00000205794 or ACOT7 or ACOT2 or PPT1 or BAAT or ACOT4 or ACOT1 or ACOT6 or ENSG00000205794 or PPT2.
- arachidonate + H+ + NADPH + O2 => 7-HETE + H2O + NADP+ in the system. HMR_0931 (EC 1.14.14.1), encoded by CYP3A or CYP3A43 or CYP2D6 or CYP3A5 or CYP2C18 or CYP2E1 or CYP2J2 or CYP19A1 or CYP1B1 or CYP2C9 or CYP2C8 or CYP1A1 or CYP1A2 or CYP4B1 or CYP2U1 or CYP3A4 or CYP3A7 or CYP2C19 or CYP2S1 or CYP4F11 or CYP4Z1 or CYP4F12 or CYP4X1 or CYP4F8 or CYP2B6 or CYP2F1 or CYP2A13 or CYP2A7 or CYP2A6.
- arachidonate + H+ + NADPH + O2 => 8-HETE + H2O + NADP+ in the system. HMR_0932 (EC 1.14.14.1), encoded by CYP3A or CYP3A43 or CYP2D6 or CYP3A5 or CYP2C18 or CYP2E1 or CYP2J2 or CYP19A1 or CYP1B1 or CYP2C9 or CYP2C8 or CYP1A1 or CYP1A2 or CYP4B1 or CYP2U1 or CYP3A4 or CYP3A7 or CYP2C19 or CYP2S1 or CYP4F11 or CYP4Z1 or CYP4F12 or CYP4X1 or CYP4F8 or CYP2B6 or CYP2F1 or CYP2A13 or CYP2A7 or CYP2A6.
- arachidonate + H+ + NADPH + O2 => 9-HETE + H2O + NADP+ in the system. HMR_0933 (EC 1.14.14.1), encoded by CYP3A or CYP3A43 or CYP2D6 or CYP3A5 or CYP2C18 or CYP2E1 or CYP2J2 or CYP19A1 or CYP1B1 or CYP2C9 or CYP2C8 or CYP1A1 or CYP1A2 or CYP4B1 or CYP2U1 or CYP3A4 or CYP3A7 or CYP2C19 or CYP2S1 or CYP4F11 or CYP4Z1 or CYP4F12 or CYP4X1 or CYP4F8 or CYP2B6 or CYP2F1 or CYP2A13 or CYP2A7 or CYP2A6.
- arachidonate + H+ + NADPH + O2 => 10-HETE + H2O + NADP+ in the system. HMR_0934 (EC 1.14.14.1), encoded by CYP3A or CYP3A43 or CYP2D6 or CYP3A5 or CYP2C18 or CYP2E1 or CYP2J2 or CYP19A1 or CYP1B1 or CYP2C9 or CYP2C8 or CYP1A1 or CYP1A2 or CYP4B1 or CYP2U1 or CYP3A4 or CYP3A7 or CYP2C19 or CYP2S1 or CYP4F11 or CYP4Z1 or CYP4F12 or CYP4X1 or CYP4F8 or CYP2B6 or CYP2F1 or CYP2A13 or CYP2A7 or CYP2A6 or CYP4F12.
- arachidonate + H+ + NADPH + O2 => 11-HETE + H2O + NADP+ in the system. HMR_0935 (EC 1.14.14.1), encoded by CYP3A or CYP3A43 or CYP2D6 or CYP3A5 or CYP2C18 or CYP2E1 or CYP2J2 or CYP19A1 or CYP1B1 or CYP2C9 or CYP2C8 or CYP1A1 or CYP1A2 or CYP4B1 or CYP2U1 or CYP3A4 or CYP3A7 or CYP2C19 or CYP2S1 or CYP4F11 or CYP4Z1 or CYP4F12 or CYP4X1 or CYP4F8 or CYP2B6 or CYP2F1 or CYP2A13 or CYP2A7 or CYP2A6.
- arachidonate + H+ + NADPH + O2 => 13-HETE + H2O + NADP+ in the system. HMR_0936 (EC 1.14.14.1), encoded by CYP3A or CYP3A43 or CYP2D6 or CYP3A5 or CYP2C18 or CYP2E1 or CYP2J2 or CYP19A1 or CYP1B1 or CYP2C9 or CYP2C8 or CYP1A1 or CYP1A2 or CYP4B1 or CYP2U1 or CYP3A4 or CYP3A7 or CYP2C19 or CYP2S1 or CYP4F11 or CYP4Z1 or CYP4F12 or CYP4X1 or CYP4F8 or CYP2B6 or CYP2F1 or CYP2A13 or CYP2A7 or CYP2A6.
- arachidonate + H+ + NADPH + O2 => 16(R)-HETE + H2O + NADP+ in the system. HMR_0937 (EC 1.14.14.1), encoded by CYP3A or CYP3A43 or CYP2D6 or CYP3A5 or CYP2C18 or CYP2E1 or CYP2J2 or CYP19A1 or CYP1B1 or CYP2C9 or CYP2C8 or CYP1A1 or CYP1A2 or CYP4B1 or CYP2U1 or CYP3A4 or CYP3A7 or CYP2C19 or CYP2S1 or CYP4F11 or CYP4Z1 or CYP4F12 or CYP4X1 or CYP4F8 or CYP2B6 or CYP2F1 or CYP2A13 or CYP2A7 or CYP2A6.
- arachidonate + H+ + NADPH + O2 => 17-HETE + H2O + NADP+ in the system. HMR_0938 (EC 1.14.14.1), encoded by CYP3A or CYP3A43 or CYP2D6 or CYP3A5 or CYP2C18 or CYP2E1 or CYP2J2 or CYP19A1 or CYP1B1 or CYP2C9 or CYP2C8 or CYP1A1 or CYP1A2 or CYP4B1 or CYP2U1 or CYP3A4 or CYP3A7 or CYP2C19 or CYP2S1 or CYP4F11 or CYP4Z1 or CYP4F12 or CYP4X1 or CYP4F8 or CYP2B6 or CYP2F1 or CYP2A13 or CYP2A7 or CYP2A6.
- arachidonate + H+ + NADPH + O2 => 18-HETE + H2O + NADP+ in the system. HMR_0939 (EC 1.14.14.1), encoded by CYP3A or CYP3A43 or CYP2D6 or CYP3A5 or CYP2C18 or CYP2E1 or CYP2J2 or CYP19A1 or CYP1B1 or CYP2C9 or CYP2C8 or CYP1A1 or CYP1A2 or CYP4B1 or CYP2U1 or CYP3A4 or CYP3A7 or CYP2C19 or CYP2S1 or CYP4F11 or CYP4Z1 or CYP4F12 or CYP4X1 or CYP4F8 or CYP2B6 or CYP2F1 or CYP2A13 or CYP2A7 or CYP2A6.
- arachidonate + H+ + NADPH + O2 => 19(S)-HETE + H2O + NADP+ in the system. HMR_0940 (EC 1.14.14.1), encoded by CYP3A or CYP3A43 or CYP2D6 or CYP3A5 or CYP2C18 or CYP2E1 or CYP2J2 or CYP19A1 or CYP1B1 or CYP2C9 or CYP2C8 or CYP1A1 or CYP1A2 or CYP4B1 or CYP2U1 or CYP3A4 or CYP3A7 or CYP2C19 or CYP2S1 or CYP4F11 or CYP4Z1 or CYP4F12 or CYP4X1 or CYP4F8 or CYP2B6 or CYP2F1 or CYP2A13 or CYP2A7 or CYP2A6.
- arachidonate + H+ + NADPH + O2 => 20-hydroxy-arachidonate + H2O + NADP+ in the system. HMR_0941 (EC 1.14.15.3), encoded by CYP4A22 or CYP4A11.
- arachidonate + H+ + NADPH + O2 => 5,6-EET + H2O + NADP+ in the system. Unspecific Monooxygenase (EC 1.14.14.1), encoded by CYP3A or CYP3A43 or CYP2D6 or CYP3A5 or CYP2C18 or CYP2E1 or CYP2J2 or CYP19A1 or CYP1B1 or CYP2C9 or CYP2C8 or CYP1A1 or CYP1A2 or CYP4B1 or CYP2U1 or CYP3A4 or CYP3A7 or CYP2C19 or CYP2S1 or CYP4F11 or CYP4Z1 or CYP4F12 or CYP4X1 or CYP4F8 or CYP2B6 or CYP2F1 or CYP2A13 or CYP2A7 or CYP2A6.
- 5,6-EET + H2O => 5,6-DHET in the system. HMR_0945 (EC 3.3.2.9, 3.3.2.10), encoded by EPHX2 or EPHX1.
- arachidonate + FADH2 + O2 => 5,6-EET + FAD + H2O in the system. HMR_0943 (EC 1.14.14.1), encoded by CYP3A or CYP3A43 or CYP2D6 or CYP3A5 or CYP2C18 or CYP2E1 or CYP2J2 or CYP19A1 or CYP1B1 or CYP2C9 or CYP2C8 or CYP1A1 or CYP1A2 or CYP4B1 or CYP2U1 or CYP3A4 or CYP3A7 or CYP2C19 or CYP2S1 or CYP4F11 or CYP4Z1 or CYP4F12 or CYP4X1 or CYP4F8 or CYP2B6 or CYP2F1 or CYP2A13 or CYP2A7 or CYP2A6.
- arachidonate + H+ + NADPH + O2 => 8,9-EET + H2O + NADP+ in the system. Unspecific Monooxygenase (EC 1.14.14.1), encoded by CYP3A or CYP3A43 or CYP2D6 or CYP3A5 or CYP2C18 or CYP2E1 or CYP2J2 or CYP19A1 or CYP1B1 or CYP2C9 or CYP2C8 or CYP1A1 or CYP1A2 or CYP4B1 or CYP2U1 or CYP3A4 or CYP3A7 or CYP2C19 or CYP2S1 or CYP4F11 or CYP4Z1 or CYP4F12 or CYP4X1 or CYP4F8 or CYP2B6 or CYP2F1 or CYP2A13 or CYP2A7 or CYP2A6.
- 8,9-EET + H2O => 8,9-DHET in the system. HMR_0949 (EC 3.3.2.9, 3.3.2.10), encoded by EPHX2 or EPHX1.
- arachidonate + FADH2 + O2 => 8,9-EET + FAD + H2O in the system. HMR_0947 (EC 1.14.14.1), encoded by CYP3A or CYP3A43 or CYP2D6 or CYP3A5 or CYP2C18 or CYP2E1 or CYP2J2 or CYP19A1 or CYP1B1 or CYP2C9 or CYP2C8 or CYP1A1 or CYP1A2 or CYP4B1 or CYP2U1 or CYP3A4 or CYP3A7 or CYP2C19 or CYP2S1 or CYP4F11 or CYP4Z1 or CYP4F12 or CYP4X1 or CYP4F8 or CYP2B6 or CYP2F1 or CYP2A13 or CYP2A7 or CYP2A6.
- arachidonate + H+ + NADPH + O2 => 11,12-EET + H2O + NADP+ in the system. HMR 0950 (EC 1.14.14.1), encoded by CYP3A or CYP3A43 or CYP2D6 or CYP3A5 or CYP2C18 or CYP2E1 or CYP2J2 or CYP19A1 or CYP1B1 or CYP2C9 or CYP2C8 or CYP1A1 or CYP1A2 or CYP4B1 or CYP2U1 or CYP3A4 or CYP3A7 or CYP2C19 or CYP2S1 or CYP4F11 or CYP4Z1 or CYP4F12 or CYP4X1 or CYP4F8 or CYP2B6 or CYP2F1 or CYP2A13 or CYP2A7 or CYP2A6.
- 11,12-EET + H2O => 11,12-DHET in the system. HMR_0953 (EC 3.3.2.9, 3.3.2.10), encoded by EPHX2 or EPHX1.
- 11,12-EET + ATP + CoA + H+ + 2 H2O + NAD+ + O2 => 9,10-epoxy-(6Z,12Z)-octadecadienoic acid + acetyl-CoA + AMP + H2O2 + NADH + PPi in the system. HMR_1065 (EC 1.1.1.35, 1.3.3.6, 2.3.1.154, 2.3.1.16, 3.1.2.2, 4.2.1.17, 5.1.99.4, 6.2.1.-), encoded by ACAA1 or HSD17B10 or HADHA or ACOX3 or ACOT7 or ACOT8 or ACOT2 or ECHS1 or SLC27A1 or HSD17B4 or BAAT or HADHB or HADH or SLC27A2 or SLC27A3 or AASDH or ACOX1 or ACSF2 or SLC27A4 or ACAA2 or ACSF3 or ACOT4 or ACOT1 or AMACR or ENSG00000205794.
- 9,10-epoxy-(6Z,12Z)-octadecadienoic acid + ATP + CoA + 2 H2O + NAD+ + O2 => 7,8-epoxy-(4Z,10Z)-hexadecadienoic acid + acetyl-CoA + AMP + H+ + H2O2 + NADH + PPi in the system. HMR_1066 (EC 1.1.1.35, 1.3.3.6, 2.3.1.154, 2.3.1.16, 3.1.2.2, 4.2.1.17, 5.1.99.4, 6.2.1.-), encoded by ACAA1 or HSD17B10 or HADHA or ACOX3 or ACOT7 or ACOT8 or ACOT2 or ECHS1 or SLC27A1 or HSD17B4 or BAAT or HADHB or HADH or SLC27A2 or SLC27A3 or AASDH or ACOX1 or ACSF2 or SLC27A4 or ACAA2 or ACSF3 or ACOT4 or ACOT1 or AMACR or ENSG00000205794.
- 7,8-epoxy-(4Z,10Z)-hexadecadienoic acid + ATP + CoA + H+ + 2 H2O + NAD+ + O2 => 5,6-epoxy-(8Z)-tetradecenoic acid + acetyl-CoA + AMP + H2O2 + NADH + PPi in the system. HMR_1067 (EC 1.1.1.35, 1.3.3.6, 2.3.1.154, 2.3.1.16, 3.1.2.2, 4.2.1.17, 5.1.99.4, 6.2.1.-), encoded by ACAA1 or HSD17B10 or HADHA or ACOX3 or ACOT7 or ACOT8 or ACOT2 or ECHS1 or SLC27A1 or HSD17B4 or BAAT or HADHB or HADH or SLC27A2 or SLC27A3 or AASDH or ACOX1 or ACSF2 or SLC27A4 or ACAA2 or ACSF3 or ACOT4 or ACOT1 or AMACR or ENSG00000205794.
- arachidonate + FADH2 + O2 => 11,12-EET + FAD + H2O in the system. HMR_0951 (EC 1.14.14.1), encoded by CYP3A or CYP3A43 or CYP2D6 or CYP3A5 or CYP2C18 or CYP2E1 or CYP2J2 or CYP19A1 or CYP1B1 or CYP2C9 or CYP2C8 or CYP1A1 or CYP1A2 or CYP4B1 or CYP2U1 or CYP3A4 or CYP3A7 or CYP2C19 or CYP2S1 or CYP4F11 or CYP4Z1 or CYP4F12 or CYP4X1 or CYP4F8 or CYP2B6 or CYP2F1 or CYP2A13 or CYP2A7 or CYP2A6.
- arachidonate + H+ + NADPH + O2 => 14,15-EET + H2O + NADP+ in the system. HMR 0954 (EC 1.14.14.1), encoded by CYP3A or CYP3A43 or CYP2D6 or CYP3A5 or CYP2C18 or CYP2E1 or CYP2J2 or CYP19A1 or CYP1B1 or CYP2C9 or CYP2C8 or CYP1A1 or CYP1A2 or CYP4B1 or CYP2U1 or CYP3A4 or CYP3A7 or CYP2C19 or CYP2S1 or CYP4F11 or CYP4Z1 or CYP4F12 or CYP4X1 or CYP4F8 or CYP2B6 or CYP2F1 or CYP2A13 or CYP2A7 or CYP2A6.
- 14,15-EET + H2O => 14,15-DHET in the system. HMR_0957 (EC 3.3.2.9, 3.3.2.10), encoded by EPHX2 or EPHX1.
- 14,15-EET + ATP + CoA + H+ + 2 H2O + NAD+ + O2 => 12,13-epoxy-(6Z,9Z)-octadecadienoic acid + acetyl-CoA + AMP + H2O2 + NADH + PPi in the system. HMR_1068 (EC 1.1.1.35, 1.3.3.6, 2.3.1.154, 2.3.1.16, 3.1.2.2, 4.2.1.17, 5.1.99.4, 6.2.1.-), encoded by ACAA1 or HSD17B10 or HADHA or ACOX3 or ACOT7 or ACOT8 or ACOT2 or ECHS1 or SLC27A1 or HSD17B4 or BAAT or HADHB or HADH or SLC27A2 or SLC27A3 or AASDH or ACOX1 or ACSF2 or SLC27A4 or ACAA2 or ACSF3 or ACOT4 or ACOT1 or AMACR or ENSG00000205794.
- 12,13-epoxy-(6Z,9Z)-octadecadienoic acid + ATP + CoA + 2 H2O + NAD+ + O2 => 10,11-epoxy-(4Z,7Z)-hexadecadienoic acid + acetyl-CoA + AMP + H+ + H2O2 + NADH + PPi in the system. HMR_1069 (EC 1.1.1.35, 1.3.3.6, 2.3.1.154, 2.3.1.16, 3.1.2.2, 4.2.1.17, 5.1.99.4, 6.2.1.-), encoded by ACAA1 or HSD17B10 or HADHA or ACOX3 or ACOT7 or ACOT8 or ACOT2 or ECHS1 or SLC27A1 or HSD17B4 or BAAT or HADHB or HADH or SLC27A2 or SLC27A3 or AASDH or ACOX1 or ACSF2 or SLC27A4 or ACAA2 or ACSF3 or ACOT4 or ACOT1 or AMACR or ENSG00000205794.
- 10,11-epoxy-(4Z,7Z)-hexadecadienoic acid + ATP + CoA + H+ + 2 H2O + NAD+ + O2 => 8,9-epoxy-(5Z)-tetradecenoic acid + acetyl-CoA + AMP + H2O2 + NADH + PPi in the system. HMR_1070 (EC 1.1.1.35, 1.3.3.6, 2.3.1.154, 2.3.1.16, 3.1.2.2, 4.2.1.17, 5.1.99.4, 6.2.1.-), encoded by ACAA1 or HSD17B10 or HADHA or ACOX3 or ACOT7 or ACOT8 or ACOT2 or ECHS1 or SLC27A1 or HSD17B4 or BAAT or HADHB or HADH or SLC27A2 or SLC27A3 or AASDH or ACOX1 or ACSF2 or SLC27A4 or ACAA2 or ACSF3 or ACOT4 or ACOT1 or AMACR or ENSG00000205794.
- arachidonate + FADH2 + O2 => 14,15-EET + FAD + H2O in the system. HMR_0955 (EC 1.14.14.1), encoded by CYP3A or CYP3A43 or CYP2D6 or CYP3A5 or CYP2C18 or CYP2E1 or CYP2J2 or CYP19A1 or CYP1B1 or CYP2C9 or CYP2C8 or CYP1A1 or CYP1A2 or CYP4B1 or CYP2U1 or CYP3A4 or CYP3A7 or CYP2C19 or CYP2S1 or CYP4F11 or CYP4Z1 or CYP4F12 or CYP4X1 or CYP4F8 or CYP2B6 or CYP2F1 or CYP2A13 or CYP2A7 or CYP2A6.
- arachidonate + O2 => 5(S)-HPETE in the system. HMR_0958 (EC 1.13.11.34), encoded by ALOX5.
- 5(S)-HPETE => H2O + leukotriene A4 in the system. HMR_0959 (EC 1.13.11.34), encoded by ALOX5.
- arachidonate + O2 => 15(S)-HPETE in the system. HMR_0983 (EC 1.13.11.33), encoded by ALOX15 or ALOX15B.
- arachidonate + H+ + NADPH + O2 => 15(R)-HETE + H2O + NADP+ in the system. HMR_0995 (EC 1.14.99.1), encoded by PTGS2 or PTGS1.
- 15(R)-HETE + O2 => (5S,6S)-epoxy-(15R)-hydroxy-ETE + H2O in the system. HMR_0998 (EC 1.13.11.34), encoded by ALOX5.
- (5S,6S)-epoxy-(15R)-hydroxy-ETE + H2O <=> 15-epi-lipoxin A4 in the system. HMR_1002 (EC 3.3.2.10, 3.3.2.9), encoded by EPHX2 or EPHX1.
- (5S,6S)-epoxy-(15R)-hydroxy-ETE + H2O <=> 15-epi-lipoxin B4 in the system. HMR_1006 (EC 3.3.2.10, 3.3.2.9), encoded by EPHX2 or EPHX1.
- arachidonate + O2 => 12(S)-HPETE in the system. HMR_1029 (EC 1.13.11.31), encoded by ALOX12.
- 12(S)-HPETE <=> hepoxilin B3 in the system. HMR_1041 (EC 5.4.4.-), no gene assigned.
- H2O + hepoxilin B3 <=> trioxilin B3 in the system. HMR_1042, no gene assigned.
- 12(S)-HPETE <=> hepoxilin A3 in the system. HMR_1043 (EC 1.11.1.9), encoded by GPX7 or PRDX6 or GPX8 or GPX4 or GPX2 or GPX6 or GPX3 or GPX5 or GPX1.
- H2O + hepoxilin A3 <=> trioxilin A3 in the system. HMR_1055 (EC 3.3.2.10, 3.3.2.9), encoded by EPHX2 or EPHX1.
- H+ + hepoxilin A3 + NADPH + O2 => 20-OH-hepoxilin A3 + H2O + NADP+ in the system. HMR_1059 (EC 1.14.13.30), encoded by CYP4F11 or CYP4F22 or CYP4F2 or CYP4F8 or CYP4F3.
- arachidonate + O2 => 8(S)-HPETE in the system. HMR_1062 (EC 1.13.11.31), encoded by ALOX12.
- arachidonate + O2 => (11R)-HPETE in the system. HMR_1064 (EC 1.13.11.31), encoded by ALOX12.
- arachidonate + glycerol + 4 H+ => 2 H2O + noladin-ether in the system. HMR_1079 (EC 3.5.1.99), encoded by FAAH.

Genes: CYP3A, CYP3A43, CYP2D6, CYP3A5, CYP2C18, CYP2E1, CYP2J2, CYP19A1, CYP1B1, CYP2C9, CYP2C8, CYP1A1, CYP1A2, CYP4B1, CYP2U1, CYP3A4, CYP3A7, CYP2C19, CYP2S1, CYP4F11, CYP4Z1, CYP4F12, CYP4X1, CYP4F8, CYP2B6, CYP2F1, CYP2A13, CYP2A7, CYP2A6, CYP4A22, CYP4A11, EPHX2, EPHX1, ALOX5, GPX7, PRDX6, GPX8, GPX4, GPX2, GPX6, GPX3, GPX5, GPX1, ALOX12, CYP4F22, CYP4F2, CYP4F3, DHRS4, CBR1, CBR3, ALOX15, ALOX15B, PTGS2, PTGS1, MGST1, GSTO2, GSTP1, MGST2, GSTT2, GSTZ1, GSTT2B, GSTM1, GSTM5, GSTM3, MGST3, PTGES, GSTO1, HPGDS, GSTM4, GSTA4, GSTA3, GSTA5, ENSG00000184674, GSTK1, GSTM2, GSTA1, GSTA2, ACAA1, HSD17B10, HADHA, ACOX3, ACOT7, ACOT8, ACOT2, ECHS1, SLC27A1, HSD17B4, BAAT, HADHB, HADH, SLC27A2, SLC27A3, AASDH, ACOX1, ACSF2, SLC27A4, ACAA2, ACSF3, ACOT4, ACOT1, AMACR, ENSG00000205794, PTGR1, HSD17B12, TECRL, FAAH, ACOT6, PPT1, PPT2

Subsystem: Arachidonic acid metabolism